One subsystem of HOT1A3_2OrMore_nogap_model_SEED_model (wosnat/HOT1A3-model), a genome-scale metabolic model of an organism or community that the file does not name: 4 reactions and 4 genes.
The model file names no subsystems; reactions are grouped by the subsystem or pathway that their identifiers have in BiGG, VMH, KEGG or MetaCyc, so a group may be only a fragment of its pathway.

1. gamma-Glutamyl-beta-aminopropiononitrile amidohydrolase, EC 2.3.2.2
   L-Glutamate + 3-Aminopropiononitrile <-> H2O + gamma-Glutamyl-3-aminopropiononitrile  (cytosol_0)
   Genes: ACZ81_RS01825 or ACZ81_RS11015 or ACZ81_RS02395

2. (5-Glutamyl)-peptide:amino-acid 5-glutamyltransferase, EC 2.3.2.2
   L-Glutamate + L-3-Cyanoalanine <-> H2O + gamma-Glutamyl-beta-cyanoalanine  (cytosol_0)
   Genes: ACZ81_RS01825 or ACZ81_RS11015 or ACZ81_RS02395

3. Prunasin beta D glucohydrolase, EC 3.2.1.118
   H2O + (R)-Prunasin <-> D-Glucose + Mandelonitrile  (cytosol_0)
   Genes: ACZ81_RS18565

4. amygdalin beta-glucosidase, EC 3.2.1.117
   D-Glucose + (R)-Prunasin <-> H2O + (R)-Amygdalin  (cytosol_0)
   Genes: ACZ81_RS18565

Subsystem: Cyanoamino acid metabolism